AGORA2 Campylobacter jejuni subsp jejuni 84 25: Fatty acid oxidation
Organism: Campylobacter jejuni subsp jejuni 84 25
3 reactions and 6 genes.

1. Acetyl Coenzyme A Acp Transacylase (ACOATA), EC 2.3.1.38
   acyl carrier protein + Acetyl-CoA ⇌ Acetyl-ACP + CoA  (cytosol)
   Genes: CJJ8425_RS02980 and (CJJ8425_RS02415 or CJJ8425_RS06575)
   MetaNetX MNXR35617

2. (3S)-3-Hydroxyacyl-CoA:NAD+ oxidoreductase (HACLCOAOR)
   (S)-3-Hydroxyacyl-CoA + NAD+ ⇌ 3-Oxoacyl-CoA + H+ + NADH  (cytosol)
   Genes: WP_002858316.1

3. Palmitoyl-CoA:retinol O-acyltransferase (PCOAAT)
   O2 + Palmitoyl-CoA (n-C16:0CoA) + All-trans-Retinol → Retinyl Palmitate + CoA + H2O  (cytosol)
   Genes: CJJ8425_RS04140 or WP_002858635.1

Genes: CJJ8425_RS02980, CJJ8425_RS02415, CJJ8425_RS06575, WP_002858316.1, CJJ8425_RS04140, WP_002858635.1